One subsystem of AGORA2 Staphylococcus aureus M0467, a genome-scale metabolic model of Staphylococcus aureus M0467, version 2.01: 24 reactions and 12 genes.

- 4-hydroxybenzoate + all-trans-Octaprenyl diphosphate → 3-Octaprenyl-4-hydroxybenzoate + Diphosphate in the cytosol. Hydroxybenzoate octaprenyltransferase (EC 2.5.1.39), no gene assigned.
- 3-Octaprenyl-4-hydroxybenzoate + proton → 2-Octaprenylphenol + Carbon dioxide in the cytosol. Octaprenyl-hydroxybenzoate decarboxylase (EC 4.1.1.-), no gene assigned.
- 2-Octaprenylphenol + 2 ATP + 3 Water + Nicotinamide adenine dinucleotide → 2-Octaprenyl-6-hydroxyphenol + 2 ADP + 3 proton + Nicotinamide adenine dinucleotide - reduced + 2 hydrogenphosphate in the cytosol. 2-Octaprenylphenol hydroxylase (anaerobic), no gene assigned.
- 2-Octaprenyl-6-hydroxyphenol + S-Adenosyl-L-methionine → 2-Octaprenyl-6-methoxyphenol + S-Adenosyl-L-homocysteine + proton in the cytosol. 2-octaprenyl-6-hydroxyphenol methylase (EC 2.1.1.222, 2.1.1.64), no gene assigned.
- 2-Octaprenyl-6-methoxyphenol + 2 ATP + 3 Water + Nicotinamide adenine dinucleotide → 2-Octaprenyl-6-methoxy-1,4-benzoquinol + 2 ADP + 3 proton + Nicotinamide adenine dinucleotide - reduced + 2 hydrogenphosphate in the cytosol. 2-octaprenyl-6-methoxyphenol hydroxylase (anaerobic) (EC 1.14.13.-), no gene assigned.
- 2-Octaprenyl-6-methoxy-1,4-benzoquinol + S-Adenosyl-L-methionine → 2-Octaprenyl-3-methyl-6-methoxy- 1,4-benzoquinol + S-Adenosyl-L-homocysteine + proton in the cytosol. 2-Octaprenyl-6-methoxy-benzoquinol methylase (EC 2.1.1.201), no gene assigned.
- 2-Octaprenyl-3-methyl-6-methoxy- 1,4-benzoquinol + 2 ATP + 3 Water + Nicotinamide adenine dinucleotide → 2-Octaprenyl-3-methyl-5-hydroxy-6-methoxy-1,4-benzoquinol + 2 ADP + 3 proton + Nicotinamide adenine dinucleotide - reduced + 2 hydrogenphosphate in the cytosol. 2-Octaprenyl-3-methyl-6-methoxy-1,4-benzoquinol hydroxylase (anaerobic) (EC 1.14.13.-), no gene assigned.
- 2-Octaprenyl-3-methyl-5-hydroxy-6-methoxy-1,4-benzoquinol + S-Adenosyl-L-methionine → S-Adenosyl-L-homocysteine + proton + Ubiquinol-8 in the cytosol. 3-Dimethylubiquinonol 3-methyltransferase (EC 2.1.1.64), no gene assigned.
- S-Adenosyl-L-homocysteine + Menaquinol 7 + Nicotinamide adenine dinucleotide phosphate → 2-Demethylmenaquinone 7 + S-Adenosyl-L-methionine + Nicotinamide adenine dinucleotide phosphate - reduced in the cytosol. S-adenosylmethione,2-demthylmenaquinone methyltransferase (menaquinone 7), no gene assigned.
- 2-Demethylmenaquinone 7 + Carbon dioxide + Nicotinamide adenine dinucleotide - reduced + Diphosphate → 1,4-Dihydroxy-2-naphthoate + all-trans-Heptaprenyl diphosphate + Nicotinamide adenine dinucleotide in the cytosol. 1,4-dihydroxy-2-naphthoate polyprenyltransferase (EC 2.5.1.74), no gene assigned.
- 1,4-Dihydroxy-2-naphthoate + all-trans-Octaprenyl diphosphate → 2-Demethylmenaquinone 8 + Carbon dioxide + proton + Diphosphate in the cytosol. 1,4-dihydroxy-2-naphthoate octaprenyltransferase, encoded by 1157031.3.133.peg.
- 2-Demethylmenaquinone 8 + S-Adenosyl-L-methionine ⇌ S-Adenosyl-L-homocysteine + proton + Menaquinone 8 in the cytosol. S-adenosylmethione:2-demthylmenaquinone methyltransferase (menaquinone 8), encoded by 1157031.3.568.peg or 1157031.3.2073.peg.
- 1,4-Dihydroxy-2-naphthoate + proton + all-trans-Octaprenyl diphosphate → 2-Demethylmenaquinol 8 + Carbon dioxide + Diphosphate in the cytosol. 1,4-dihydroxy-2-naphthoate octaprenyltransferase (EC 2.5.1.74), no gene assigned.
- 2-Demethylmenaquinol 8 + S-Adenosyl-L-methionine → S-Adenosyl-L-homocysteine + proton + Menaquinol 8 in the cytosol. S-adenosylmethione:2-demthylmenaquinole methyltransferase (menaquinone 8) (EC 2.1.1.163), no gene assigned.
- 2-Oxoglutarate + proton + Isochorismate ⇌ 2-Succinyl-6-hydroxy-2,4-cyclohexadiene-1-carboxylate + Carbon dioxide + Pyruvate in the cytosol. 2 succinyl 6 hydroxy 2 4 cyclohexadiene 1 carboxylate synthase (EC 4.2.99.20, 2.2.1.9), no gene assigned.
- 2-Succinyl-6-hydroxy-2,4-cyclohexadiene-1-carboxylate → Water + o-Succinylbenzoate in the cytosol. O-succinylbenzoate-CoA synthase (EC 4.2.1.-), encoded by 1157031.3.887.peg.
- ATP + Coenzyme A + o-Succinylbenzoate → AMP + Diphosphate + O-Succinylbenzoyl-CoA in the cytosol. o-succinylbenzoate-CoA ligase (EC 6.2.1.26), encoded by 1157031.3.888.peg.
- proton + O-Succinylbenzoyl-CoA → 1,4-Dihydroxy-2-naphthoyl-CoA + Water in the cytosol. 1,4-dihydroxy-2-naphthoyl-CoA synthase, encoded by U15_RS04710.
- 1,4-Dihydroxy-2-naphthoyl-CoA + Water → Coenzyme A + 1,4-Dihydroxy-2-naphthoate + proton in the cytosol. 1,4-dihydroxy-2-naphthoyl-CoA hydrolase, encoded by 1157031.3.38.peg.
- O-Succinylbenzoyl-CoA → Coenzyme A + 1,4-Dihydroxy-2-naphthoate in the cytosol. naphthoate synthase (EC 4.1.3.36), encoded by 1157031.3.137.peg.
- 4-hydroxybenzoate + Pyruvate ⇌ chorismate in the cytosol. 4-hydroxybenzoate:pyruvate ligase, reversible, no gene assigned.
- chorismate ⇌ Isochorismate in the cytosol. isochorismate synthase (EC 5.4.99.6), encoded by 1157031.3.134.peg.
- 2-Oxoglutarate + proton + Isochorismate → 2-Succinyl-5-enolpyruvyl-6-hydroxy-3-cyclohexene-1-carboxylate + Carbon dioxide in the cytosol. 2-succinyl-5-enolpyruvyl-6-hydroxy-3-cyclohexene-1-carboxylic-acid synthase (EC 2.2.1.9), encoded by 1157031.3.135.peg.
- 2-Succinyl-5-enolpyruvyl-6-hydroxy-3-cyclohexene-1-carboxylate → 2-Succinyl-6-hydroxy-2,4-cyclohexadiene-1-carboxylate + Pyruvate in the cytosol. 2-succinyl-6-hydroxy-2,4-cyclohexadiene-1-carboxylate synthase (EC 4.2.99.20), encoded by 1157031.3.136.peg or 1157031.3.431.peg.

Subsystem: Ubiquinone and other terpenoid-quinone biosynthesis